One subsystem of Parageobacillus_toebii_MAG_01__testmultiplegenomes_RAST_fbamodel_SEED_model (TheMEMOLab/SalmonMicrobialGenomeAtlas_SMGA), a genome-scale metabolic model of Parageobacillus toebii: 5 reactions and 3 genes.
The model file names no subsystems; reactions are grouped by the subsystem or pathway that their identifiers have in BiGG, VMH, KEGG or MetaCyc, so a group may be only a fragment of its pathway.

1. D ribulose 5 phosphate formate lyase L 3 4 dihydroxybutan 2 one 4 phosphate forming, EC 4.1.99.12
   D-Ribulose5-phosphate → Formate + H+ + 3-4-dihydroxy-2-butanone4-phosphate  (cytosol_0)
   Genes: Parageobacillus_toebii_MAG_01__testmultiplegenomes.RAST.CDS.1013

2. GTP 7 8 8 9 dihydrolase diphosphate forming, EC 3.5.4.25
   3 H2O + GTP → PPi + Formate + 3 H+ + 2,5-Diamino-6-(5'-phosphoribosylamino)-4-pyrimidineone  (cytosol_0)
   Genes: Parageobacillus_toebii_MAG_01__testmultiplegenomes.RAST.CDS.1013

3. 6 7 Dimethyl 8 1 D ribityllumazine 6 7 dimethyl 8 1 D ribityllumazine 2 3 butanediyltransferase, EC 2.5.1.9
   H+ + 2 6-7-Dimethyl-8--1-D-ribityllumazine → Riboflavin + 4--1-D-Ribitylamino-5-aminouracil  (cytosol_0)
   Genes: Parageobacillus_toebii_MAG_01__testmultiplegenomes.RAST.CDS.1012

4. ATP:riboflavin 5'-phosphotransferase, EC 2.7.1.26
   ATP + Riboflavin ⇌ ADP + FMN + H+  (cytosol_0)
   Genes: Parageobacillus_toebii_MAG_01__testmultiplegenomes.RAST.CDS.546

5. ATP:FMN adenylyltransferase, EC 2.7.7.2
   ATP + FMN → PPi + FAD  (cytosol_0)
   Genes: Parageobacillus_toebii_MAG_01__testmultiplegenomes.RAST.CDS.546

Genes: Parageobacillus_toebii_MAG_01__testmultiplegenomes.RAST.CDS.1013, Parageobacillus_toebii_MAG_01__testmultiplegenomes.RAST.CDS.546, Parageobacillus_toebii_MAG_01__testmultiplegenomes.RAST.CDS.1012

Subsystem: Riboflavin metabolism